Lactobacillus plantarum strain P42 (Tjmoutinho/Lactobacillus): Ubiquinone and other terpenoid-quinone biosynthesis
Organism: Lactiplantibacillus plantarum
7 reactions and 8 genes.
The model file names no subsystems; reactions are grouped by the subsystem or pathway that their identifiers have in BiGG, VMH, KEGG or MetaCyc, so a group may be only a fragment of its pathway.

1. L-Tyrosine:2-oxoglutarate aminotransferase (rxn00527_c), EC 2.6.1.1, 2.6.1.5, 2.6.1.57
   2-Oxoglutarate + L-Tyrosine <-> L-Glutamate + p-hydroxyphenylpyruvate  (cytosol)
   Genes: (1590_._329_._peg_._1611 or 1590_._329_._peg_._2065 or 1590_._329_._peg_._2066 or 1590_._329_._peg_._2742 or 1590_._329_._peg_._3152 or 1590_._329_._peg_._3166 or 1590_._329_._peg_._711) or 1590_._329_._peg_._2895

2. all-trans-octaprenyl-diphosphate:4-hydroxybenzoate 3-octaprenyltransferase (rxn03893_c), EC 2.5.1.-, 2.5.1.39
   4-Hydroxybenzoate + Farnesylfarnesylgeraniol -> PPi + H+ + 3-Octaprenyl-4-hydroxybenzoate  (cytosol)

3. 3-octaprenyl-4-hydroxybenzoate carboxy-lyase (rxn03393_c), EC 4.1.1.-
   H+ + 3-Octaprenyl-4-hydroxybenzoate -> CO2 + 2-Octaprenylphenol  (cytosol)

4. S-adenosyl-L-methionine:3-(all-trans-octaprenyl)benzene-1,2-diol 2-O-methyltransferase (rxn03395_c), EC 2.1.1.222
   S-Adenosyl-L-methionine + 2-Octaprenyl-6-hydroxyphenol -> S-Adenosyl-homocysteine + H+ + 2-Octaprenyl-6-methoxyphenol  (cytosol)

5. rxn03397_c, EC 2.1.1.201
   S-Adenosyl-L-methionine + 2-Octaprenyl-6-methoxy-1,4-benzoquinone -> S-Adenosyl-homocysteine + H+ + 2-Octaprenyl-3-methyl-6-methoxy-1,4-benzoquinone  (cytosol)

6. 2-Octaprenyl-3-methyl-6-methoxy-1,4-benzoquinone ,NADPH2:oxygen oxidoreductase (rxn04139_c), EC 1.14.13.-
   NADPH + O2 + H+ + 2-Octaprenyl-3-methyl-6-methoxy-1,4-benzoquinone -> H2O + NADP + 2-Octaprenyl-3-methyl-5-hydroxy-6-methoxy-1,4-benzoquinone  (cytosol)

7. 3-demethylubiquinone-9 3-o-methyltransferase (rxn11946_c), EC 2.1.1.64
   S-Adenosyl-L-methionine + 2-Octaprenyl-3-methyl-5-hydroxy-6-methoxy-1,4-benzoquinone -> S-Adenosyl-homocysteine + H+ + Ubiquinone-8  (cytosol)